A KEGG organism pathway
Organism: Mycobacterium tuberculosis 7199-99 (Prokaryotes > Bacteria > Actinomycetota > Mycobacterium)
The steps and any description are KEGG's general ones. This genome's genes are matched to them by orthology.

[Reaction sequence 1]
Step 1: D-Fructose 6-phosphate => D-Glucosamine 6-phosphate. L-Glutamine + D-Fructose 6-phosphate <=> L-Glutamate + D-Glucosamine 6-phosphate (R00768, EC 2.6.1.16). Catalysed by glutamine---fructose-6-phosphate transaminase (isomerizing): MT7199_3485.
Step 2: D-Glucosamine 6-phosphate <=> alpha-D-Glucosamine 1-phosphate. alpha-D-Glucosamine 1-phosphate <=> D-Glucosamine 6-phosphate (R02060, EC 5.4.2.10). Catalysed by phosphoglucosamine mutase: MT7199_3490.
Step 3: alpha-D-Glucosamine 1-phosphate => N-Acetyl-alpha-D-glucosamine 1-phosphate. Acetyl-CoA + alpha-D-Glucosamine 1-phosphate <=> CoA + N-Acetyl-alpha-D-glucosamine 1-phosphate (R05332, EC 2.3.1.157). Catalysed by bifunctional UDP-N-acetylglucosamine pyrophosphorylase / glucosamine-1-phosphate N-acetyltransferase: MT7199_1042.
Step 4: N-Acetyl-alpha-D-glucosamine 1-phosphate => UDP-N-acetyl-alpha-D-glucosamine. UTP + N-Acetyl-alpha-D-glucosamine 1-phosphate <=> Diphosphate + UDP-N-acetyl-alpha-D-glucosamine (R00416, EC 2.7.7.23). Catalysed by bifunctional UDP-N-acetylglucosamine pyrophosphorylase / glucosamine-1-phosphate N-acetyltransferase: MT7199_1042.
Step 5: UDP-N-acetyl-alpha-D-glucosamine => UDP-N-acetyl-3-(1-carboxyvinyl)-D-glucosamine. Phosphoenolpyruvate + UDP-N-acetyl-alpha-D-glucosamine <=> UDP-N-acetyl-3-(1-carboxyvinyl)-D-glucosamine + Orthophosphate (R00660, EC 2.5.1.7). Catalysed by UDP-N-acetylglucosamine 1-carboxyvinyltransferase: MT7199_1345.
Step 6: UDP-N-acetyl-3-(1-carboxyvinyl)-D-glucosamine => UDP-N-acetylmuramate. UDP-N-acetylmuramate + NAD+ <=> UDP-N-acetyl-3-(1-carboxyvinyl)-D-glucosamine + NADH + H+ (R03191, EC 1.3.1.98). Catalysed by UDP-N-acetylmuramate dehydrogenase: MT7199_0492. Alternatively: UDP-N-acetylmuramate + NADP+ <=> UDP-N-acetyl-3-(1-carboxyvinyl)-D-glucosamine + NADPH + H+ (R03192, EC 1.3.1.98). Catalysed by UDP-N-acetylmuramate dehydrogenase: MT7199_0492.

[Reaction sequence 2]
Step 1: alpha-D-Glucose => alpha-D-Glucose 6-phosphate. ATP + alpha-D-Glucose <=> ADP + alpha-D-Glucose 6-phosphate (R01786, EC 2.7.1.2). Catalysed by glucokinase: MT7199_0668. Alternatively: Polyphosphate + alpha-D-Glucose <=> Polyphosphate + alpha-D-Glucose 6-phosphate (R02189, EC 2.7.1.63). Catalysed by polyphosphate glucokinase: MT7199_2734.
Step 2: alpha-D-Glucose 6-phosphate <=> D-Glucose 1-phosphate. D-Glucose 1-phosphate <=> alpha-D-Glucose 6-phosphate (R00959, EC 5.4.2.2). Catalysed by phosphoglucomutase: MT7199_3102.
Step 3: D-Glucose 1-phosphate <=> UDP-glucose. UTP + D-Glucose 1-phosphate <=> Diphosphate + UDP-glucose (R00289, EC 2.7.7.9). Catalysed by UTP--glucose-1-phosphate uridylyltransferase: MT7199_1017.

[Reaction sequence 3]
Step 1: D-Fructose 6-phosphate <=> D-Mannose 6-phosphate. D-Mannose 6-phosphate <=> D-Fructose 6-phosphate (R00772, EC 5.3.1.8). Catalysed by mannose-6-phosphate isomerase: MT7199_3297.
Step 2: D-Mannose 6-phosphate <=> D-Mannose 1-phosphate (R01818, EC 5.4.2.8). Catalysed by phosphomannomutase: MT7199_3299, MT7199_3350.
Step 3: D-Mannose 1-phosphate <=> GDP-mannose. GTP + D-Mannose 1-phosphate <=> Diphosphate + GDP-mannose (R00885, EC 2.7.7.13). Catalysed by mannose-1-phosphate guanylyltransferase: MT7199_3306.

[Reaction sequence 4]
Step 1: alpha-D-Galactose => alpha-D-Galactose 1-phosphate. ATP + alpha-D-Galactose <=> ADP + alpha-D-Galactose 1-phosphate (R01092, EC 2.7.1.6). Catalysed by galactokinase: MT7199_0636.
Step 2: alpha-D-Galactose 1-phosphate <=> UDP-alpha-D-galactose. UDP-glucose + alpha-D-Galactose 1-phosphate <=> D-Glucose 1-phosphate + UDP-alpha-D-galactose (R00955, EC 2.7.7.12). Catalysed by UDPglucose--hexose-1-phosphate uridylyltransferase: MT7199_0634.

[Reaction sequence 5]
Step 1: UDP-glucose <=> UDP-alpha-D-galactose (R00291, EC 5.1.3.2). Catalysed by UDP-glucose 4-epimerase: MT7199_3697, MT7199_0514, MT7199_3531.
Step 2: UDP-alpha-D-galactose <=> UDP-alpha-D-galactofuranose (R00505, EC 5.4.99.9). Catalysed by UDP-galactopyranose mutase: MT7199_3878.

[Further reactions]
* UDP-glucose => UDP-glucuronate. UDP-glucose + H2O + 2 NAD+ <=> UDP-glucuronate + 2 NADH + 2 H+ (R00286, EC 1.1.1.22). Catalysed by UDPglucose 6-dehydrogenase: MT7199_0328.
* N-Acetyl-D-glucosamine 6-phosphate => D-Glucosamine 6-phosphate. N-Acetyl-D-glucosamine 6-phosphate + H2O <=> D-Glucosamine 6-phosphate + Acetate (R02059, EC 3.5.1.25). Catalysed by N-acetylglucosamine-6-phosphate deacetylase: MT7199_3379.
* Chitobiose => N-Acetyl-D-glucosamine. Chitobiose + H2O <=> 2 N-Acetyl-D-glucosamine (R00022, EC 3.2.1.52). Catalysed by beta-N-acetylhexosaminidase: MT7199_0242.
* alpha-D-Glucose 6-phosphate <=> beta-D-Fructose 6-phosphate (R02740, EC 5.3.1.9). Catalysed by glucose-6-phosphate isomerase: MT7199_0965.
* alpha-D-Glucose 6-phosphate <=> D-Fructose 6-phosphate (R13199, EC 5.3.1.9). Catalysed by glucose-6-phosphate isomerase: MT7199_0965.
* D-Glucose 1-phosphate <=> ADP-glucose. ATP + D-Glucose 1-phosphate <=> Diphosphate + ADP-glucose (R00948, EC 2.7.7.27). Catalysed by glucose-1-phosphate adenylyltransferase: MT7199_1242.
* UDP-L-arabinose <=> UDP-L-arabinofuranose (R09009, EC 5.4.99.9). Catalysed by UDP-galactopyranose mutase: MT7199_3878.
* GDP-L-fucose <=> GDP-4-dehydro-6-deoxy-D-mannose. GDP-L-fucose + NADP+ <=> GDP-4-dehydro-6-deoxy-D-mannose + NADPH + H+ (R05692, EC 1.1.1.271). Catalysed by GDP-L-fucose synthase: epiA (MT7199_1548).

[Other genes on the map]
* MT7199_1547: GDP-D-mannose dehydratase gmdA (GDP-mannose 4,6 dehydratase) (GMD) [K01711; EC 4.2.1.47]
* gca (MT7199_0114): putative GDP-MANNOSE 4,6-DEHYDRATASE GCA (GDP-D-MANNOSE DEHYDRATASE) [K15856; EC 1.1.1.281]

[Compounds on the reference map, across all species]
UDP-glucose; D-Glucose; UDP-N-acetyl-alpha-D-glucosamine; UDP-alpha-D-galactose; D-Fructose 6-phosphate; D-Fructose; GDP-mannose; D-Glucose 1-phosphate; CMP-N-acetylneuraminate; N-Acetyl-D-glucosamine; D-Mannose; UDP-glucuronate; D-Xylose; UDP-D-xylose; D-Glucuronate; UDP-N-acetyl-D-galactosamine; D-Arabinose; L-Arabinose; alpha-D-Glucose; N-Acetylneuraminate; D-Mannose 6-phosphate; GDP-L-fucose; D-Glucosamine; D-Galacturonate; D-Glucosamine 6-phosphate; N-Acetyl-D-glucosamine 6-phosphate; GDP-glucose; alpha-D-Galactose 1-phosphate; Chitin; ADP-glucose; CDP-glucose; UDP-D-galacturonate; D-Mannose 1-phosphate; N-Acetyl-D-mannosamine; alpha-D-Glucose 6-phosphate; Pectin; Chitosan; UDP-L-arabinose; GDP-D-mannuronate; alpha-D-Galactose; Ferricytochrome b5; Ferrocytochrome b5; L-Fucose; UDP-N-acetylmuramate; N-Acetyl-D-galactosamine; UDP-N-acetyl-D-mannosamine; CDP-4-dehydro-6-deoxy-D-glucose; GDP-4-dehydro-6-deoxy-D-mannose; UDP-apiose; Chitobiose; CDP-abequose; UDP-L-rhamnose; GDP-L-galactose; 1,4-beta-D-Xylan; Arabinan; N-Acetylmuramate; GDP-6-deoxy-D-talose; L-Fucose 1-phosphate; GDP-6-deoxy-D-mannose; N-Glycoloyl-neuraminate; CDP-3,6-dideoxy-D-glucose; CDP-3,6-dideoxy-D-mannose; CMP-N-glycoloylneuraminate; UDP-alpha-D-galactofuranose; beta-L-Arabinose 1-phosphate; 1-Phospho-alpha-D-galacturonate; UDP-4-dehydro-6-deoxy-D-glucose; N-Acetyl-D-mannosamine 6-phosphate; CDP-4-dehydro-3,6-dideoxy-D-glucose; N-Acetyl-alpha-D-glucosamine 1-phosphate; UDP-N-acetyl-2-amino-2-deoxy-D-glucuronate; UDP-2-acetamido-4-dehydro-2,6-dideoxyglucose; UDP-2-acetamido-4-amino-2,4,6-trideoxy-alpha-D-glucose; UDP-N-acetyl-3-(1-carboxyvinyl)-D-glucosamine; D-Glucuronate 1-phosphate; D-Glucosaminide; alpha-D-Glucosamine 1-phosphate; UDP-N-acetyl-D-mannosaminouronate; N-Acetylneuraminate 9-phosphate; D-Galactosamine 6-phosphate; UDP-6-sulfoquinovose; UDP-N-acetyl-D-galactosaminuronic acid; GDP-L-gulose; UDP-L-Ara4N; UDP-L-Ara4FN; UDP-L-Ara4O; Undecaprenyl phosphate alpha-L-Ara4FN; Undecaprenyl phosphate alpha-L-Ara4N; alpha-D-Arabinopyranose 1-phosphate; N-Acetylmuramic acid 6-phosphate; GDP-D-arabinopyranose; CDP-4-dehydro-3,6-dideoxy-D-glucose epimer; CDP-ascarylose; UDP-4-keto-rhamnose; N-Acetyl-alpha-D-galactosamine 1-phosphate; UDP-L-arabinofuranose; UDP-2,3-diacetamido-2,3-dideoxy-alpha-D-glucuronate; UDP-2,3-diacetamido-2,3-dideoxy-alpha-D-mannuronate; 1,6-Anhydro-N-acetyl-beta-muramate; UDP-2-acetamido-2,6-dideoxy-beta-L-arabino-hexos-4-ulose; UDP-4-amino-4,6-dideoxy-N-acetyl-beta-L-altrosamine; UDP-2,4-bis(acetamido)-2,4,6-trideoxy-beta-L-altropyranose; 2,4-Bis(acetamido)-2,4,6-trideoxy-beta-L-altropyranose; Pseudaminic acid; CMP-pseudaminic acid; UDP-N,N'-diacetylbacillosamine; UDP-2-acetamido-3-amino-2,3-dideoxy-alpha-D-glucuronate; UDP-2-acetamido-2-deoxy-alpha-D-ribo-hex-3-uluronate; N,N'-Diacetyllegionaminate; CMP-N,N'-diacetyllegionaminate; 2,4-Diacetamido-2,4,6-trideoxy-D-mannopyranose; GDP-4-amino-4,6-dideoxy-alpha-D-mannose; GDP-4-acetamido-4,6-dideoxy-alpha-D-mannose; 3-Deoxy-D-glycero-D-galacto-non-2-ulopyranosonate; N-Acetylmuramic acid alpha-1-phosphate; 3-Deoxy-D-glycero-D-galacto-non-2-ulopyranosonate 9-phosphate; CMP-3-deoxy-D-glycero-D-galacto-non-2-ulopyranosonate; alpha-D-Galactosamine 1-phosphate

The pathway described above: Amino sugar and nucleotide sugar metabolism - Mycobacterium tuberculosis 7199-99
KEGG pathway mtub00520
Class: Metabolism > Carbohydrate metabolism

[Modules complete in this genome]
* UDP-Glc biosynthesis, Glc => UDP-Glc (M00549)
* UDP-Gal biosynthesis, Gal => UDP-Gal (M00554)
* UDP-GlcNAc biosynthesis, prokaryotes, Fru-6P => UDP-GlcNAc (M00909)
* UDP-MurNAc biosynthesis, Fru-6P => UDP-MurNAc (M00995)
* UDP-Galf biosynthesis, UDP-Glc => UDP-Galf (M01004)
* GDP-Man biosynthesis, Fru-6P => GDP-Man (M01000)

[Related pathways]
* Glycolysis / Gluconeogenesis; Pentose and glucuronate interconversions; Fructose and mannose metabolism; Galactose metabolism; Ascorbate and aldarate metabolism; Starch and sucrose metabolism; Polyketide sugar unit biosynthesis; Acarbose and validamycin biosynthesis; Lipopolysaccharide biosynthesis; Peptidoglycan biosynthesis
